GCF_001425485 (apachecolab/GEM-Generation-Pipeline): Aromatic Compound degradation
Organism: an organism or community that the file does not name
3 reactions and 1 gene.
The model file names no subsystems; reactions are grouped by the subsystem or pathway that their identifiers have in BiGG, VMH, KEGG or MetaCyc, so a group may be only a fragment of its pathway.

1. Benzoate CoA ligase, EC 6.2.1.25
   ATP + Benzoate + CoA + 4 H+ => AMP + Benzoyl-CoA + Diphosphate  (cytosol)
   Rhea 10132, 10133; KEGG R01422; MetaNetX MNXR96223

2. Benzoylsuccinyl-CoA thiolase
   CoA + 4 H+ + O-Succinylbenzoyl-CoA <=> Benzoyl-CoA + Succinyl-CoA  (cytosol)
   MetaNetX MNXR96324

3. 4-hydroxybenzaldehyde dehydrogenase, EC 1.2.1.28, 1.2.1.64
   4-Hydroxybenzaldehyde + H2O + NAD+ <=> 4-Hydroxybenzoate + 2 H+ + NADH  (cytosol)
   Genes: WP_056689433.1
   Rhea 20305, 20306; KEGG R01293; MetaNetX MNXR105209